A KEGG organism pathway
Organism: Mycobacterium tuberculosis KZN 1435 (Prokaryotes > Bacteria > Actinomycetota > Mycobacterium)
Projected from a reference pathway through KEGG orthologs, so not all of it need apply to this organism.

## Genes
  TBMG_03039: ATP-dependent DNA helicase II uvrD1 [K03657; EC 5.6.2.4]
  TBMG_03240: ATP-dependent DNA helicase II uvrD2 [K03657; EC 5.6.2.4]
  TBMG_03244: ATP-dependent DNA helicase [K03657; EC 5.6.2.4]
  TBMG_02875: exodeoxyribonuclease VII large subunit xseA [K03601; EC 3.1.11.6]
  TBMG_02876: exodeoxyribonuclease VII small subunit xseB [K03602; EC 3.1.11.6]
  TBMG_00053: single-strand binding protein ssb [K03111]
  TBMG_01495: conserved hypothetical protein [K03111]
  TBMG_02430: DNA polymerase subunit III alpha dnaE1 [K02337; EC 2.7.7.7]
  TBMG_00002: DNA polymerase subunit III beta dnaN [K02338; EC 2.7.7.7]
  TBMG_03765: DNA polymerase III gamma/tau subunit dnaZ/X [K02343; EC 2.7.7.7]
  TBMG_01561: conserved hypothetical protein [K02340; EC 2.7.7.7]
  TBMG_03683: DNA polymerase [K02341; EC 2.7.7.7]
  TBMG_03755: DNA polymerase III epsilon subunit dnaQ [K02342; EC 2.7.7.7]
  TBMG_04035: conserved hypothetical protein [K02342; EC 2.7.7.7]
  TBMG_00956: NAD-dependent DNA ligase ligA [K01972; EC 6.5.1.2]

Name of this pathway: Mismatch repair - Mycobacterium tuberculosis KZN 1435
KEGG pathway mtb03430
Class: Genetic Information Processing > Replication and repair

DNA mismatch repair (MMR) is a highly conserved biological pathway that plays a key role in maintaining genomic stability. MMR corrects DNA mismatches generated during DNA replication, thereby preventing mutations from becoming permanent in dividing cells. MMR also suppresses homologous recombination and was recently shown to play a role in DNA damage signaling. Defects in MMR are associated with genome-wide instability, predisposition to certain types of cancer including HNPCC, resistance to certain chemotherapeutic agents, and abnormalities in meiosis and sterility in mammalian systems. The Escherichia coli MMR pathway has been extensively studied and is well characterized. In E. coli, the mismatch-activated MutS-MutL-ATP complex licenses MutH to incise the nearest unmethylated GATC sequence. UvrD and an exonuclease generate a gap. This gap is filled by pol III and DNA ligase. The GATC sites are then methylated by Dam. Several human MMR proteins have been identified based on their homology to E. coli MMR proteins. These include human homologs of MutS and MutL. Although E. coli MutS and MutL proteins are homodimers, human MutS and MutL homologs are heterodimers. The role of hemimethylated dGATC sites as a signal for strand discrimination is not conserved from E. coli to human. Human MMR is presumed to be nick-directed in vivo, and is thought to discriminate daughter and template strands using a strand-specific nick.
